Reactions with no subsystem in an organism or community that the file does not name (part 192 of 226)
Subsystem of Universal-model-MNXref-all (YunliEricHsieh/IMIC), a genome-scale metabolic model of an organism or community that the file does not name. It holds 64337 reactions.

53466. MNXR188241_c
   succinyl-CoA + L-homoserine <-> CoA + O-succinyl-L-homoserine  (cytosol)

53467. MNXR188433_c
   succinyl-CoA <-> (S)-methylmalonyl-CoA  (cytosol)

53468. MNXR184393_c
   (S)-methylmalonyl-CoA + Long-Chain-Acyl-ACPs + 2 NADPH <-> CO2 + 2 NADP(+) + CoA + mycocerosyl-MAS + H2O  (cytosol)

53469. MNXR181654_c
   2 H(+) + (5Z,7E,9E,14Z,17Z)-icosapentaenoate + NADPH <-> NADP(+) + abieta-7,13-dien-18-al + H2O  (cytosol)

53470. MNXR181656_c
   2 H(+) + (5Z,7E,9E,14Z,17Z)-icosapentaenoate + NADPH <-> NADP(+) + levopimaradienal + H2O  (cytosol)

53471. MNXR181658_c
   neoabietadienal + NADP(+) + H2O <-> 2 H(+) + (5Z,7E,9E,14Z,17Z)-icosapentaenoate + NADPH  (cytosol)

53472. MNXR181655_c
   2 H(+) + NADH + (5Z,7E,9E,14Z,17Z)-icosapentaenoate <-> abieta-7,13-dien-18-al + NAD(+) + H2O  (cytosol)

53473. MNXR181668_c
   2 H(+) + (5Z,8Z,11Z,14Z,17Z)-eicosapentaenoate + NADPH <-> NADP(+) + abieta-7,13-dien-18-al + H2O  (cytosol)

53474. MNXR181660_c
   2 H(+) + (5Z,7E,9E,14Z,17Z)-icosapentaenoate + NADPH <-> NADP(+) + Palustradienal + H2O  (cytosol)

53475. MNXR181662_c
   (5Z,7E,9E,14Z,17Z)-icosapentaenoate + NADPH <-> NADP(+) + dehydroabietadienal + H2O  (cytosol)

53476. MNXR181664_c
   2 H(+) + (5Z,7E,9E,14Z,17Z)-icosapentaenoate + NADPH <-> NADP(+) + isopimara-7,15-dienal + H2O  (cytosol)

53477. MNXR181670_c
   2 H(+) + (5Z,8Z,11Z,14Z,17Z)-eicosapentaenoate + NADPH <-> NADP(+) + levopimaradienal + H2O  (cytosol)

53478. MNXR181672_c
   neoabietadienal + NADP(+) + H2O <-> 2 H(+) + (5Z,8Z,11Z,14Z,17Z)-eicosapentaenoate + NADPH  (cytosol)

53479. MNXR181669_c
   2 H(+) + NADH + (5Z,8Z,11Z,14Z,17Z)-eicosapentaenoate <-> abieta-7,13-dien-18-al + NAD(+) + H2O  (cytosol)

53480. MNXR181681_c
   eicosanoate + NADPH <-> NADP(+) + abieta-7,13-dien-18-al + H2O  (cytosol)

53481. MNXR181674_c
   2 H(+) + (5Z,8Z,11Z,14Z,17Z)-eicosapentaenoate + NADPH <-> NADP(+) + Palustradienal + H2O  (cytosol)

53482. MNXR181676_c
   NADP(+) + dehydroabietadienal + H2O <-> (5Z,8Z,11Z,14Z,17Z)-eicosapentaenoate + NADPH  (cytosol)

53483. MNXR181671_c
   2 H(+) + NADH + (5Z,8Z,11Z,14Z,17Z)-eicosapentaenoate <-> levopimaradienal + NAD(+) + H2O  (cytosol)

53484. MNXR181657_c
   2 H(+) + NADH + (5Z,7E,9E,14Z,17Z)-icosapentaenoate <-> levopimaradienal + NAD(+) + H2O  (cytosol)

53485. MNXR181683_c
   eicosanoate + NADPH <-> NADP(+) + levopimaradienal + H2O  (cytosol)

53486. MNXR181678_c
   2 H(+) + (5Z,8Z,11Z,14Z,17Z)-eicosapentaenoate + NADPH <-> NADP(+) + isopimara-7,15-dienal + H2O  (cytosol)

53487. MNXR181685_c
   neoabietadienal + NADP(+) + H2O <-> eicosanoate + NADPH  (cytosol)

53488. MNXR181682_c
   NADH + eicosanoate <-> abieta-7,13-dien-18-al + NAD(+) + H2O  (cytosol)

53489. MNXR181695_c
   (5Z,8Z,11Z,14Z)-eicosatetraenoate + NADPH <-> NADP(+) + abieta-7,13-dien-18-al + H2O  (cytosol)

53490. MNXR181687_c
   eicosanoate + NADPH <-> NADP(+) + Palustradienal + H2O  (cytosol)

53491. MNXR181689_c
   eicosanoate + NADPH <-> NADP(+) + dehydroabietadienal + H2O  (cytosol)

53492. MNXR181691_c
   eicosanoate + NADPH <-> NADP(+) + isopimara-7,15-dienal + H2O  (cytosol)

53493. MNXR181697_c
   (5Z,8Z,11Z,14Z)-eicosatetraenoate + NADPH <-> NADP(+) + levopimaradienal + H2O  (cytosol)

53494. MNXR181699_c
   (5Z,8Z,11Z,14Z)-eicosatetraenoate + NADPH <-> neoabietadienal + NADP(+) + H2O  (cytosol)

53495. MNXR181659_c
   2 H(+) + NADH + (5Z,7E,9E,14Z,17Z)-icosapentaenoate <-> neoabietadienal + NAD(+) + H2O  (cytosol)

53496. MNXR181673_c
   2 H(+) + NADH + (5Z,8Z,11Z,14Z,17Z)-eicosapentaenoate <-> neoabietadienal + NAD(+) + H2O  (cytosol)

53497. MNXR181686_c
   NADH + eicosanoate <-> neoabietadienal + NAD(+) + H2O  (cytosol)

53498. MNXR181700_c
   NADH + (5Z,8Z,11Z,14Z)-eicosatetraenoate <-> neoabietadienal + NAD(+) + H2O  (cytosol)

53499. MNXR181737_c
   (11Z)-eicosenoate + NADPH <-> neoabietadienal + NADP(+) + H2O  (cytosol)

53500. MNXR181738_c
   NADH + (11Z)-eicosenoate <-> neoabietadienal + NAD(+) + H2O  (cytosol)

53501. MNXR181879_c
   neoabietadienal + NADP(+) + H2O <-> (8Z,11Z,14Z)-eicosatrienoate + NADPH  (cytosol)

53502. MNXR181875_c
   (8Z,11Z,14Z)-eicosatrienoate + NADPH <-> NADP(+) + abieta-7,13-dien-18-al + H2O  (cytosol)

53503. MNXR181701_c
   (5Z,8Z,11Z,14Z)-eicosatetraenoate + NADPH <-> NADP(+) + Palustradienal + H2O  (cytosol)

53504. MNXR181703_c
   (5Z,8Z,11Z,14Z)-eicosatetraenoate + NADPH <-> NADP(+) + dehydroabietadienal + H2O  (cytosol)

53505. MNXR181705_c
   (5Z,8Z,11Z,14Z)-eicosatetraenoate + NADPH <-> NADP(+) + isopimara-7,15-dienal + H2O  (cytosol)

53506. MNXR181709_c
   2 H(+) + butanoate + NADPH <-> NADP(+) + 2-methylpropanal + H2O  (cytosol)

53507. MNXR181710_c
   2 H(+) + NADH + butanoate <-> 2-methylpropanal + NAD(+) + H2O  (cytosol)

53508. MNXR95718_c
   H(+) + NADH + 2-methylpropanal <-> isobutanol + NAD(+)  (cytosol)

53509. MNXR188577_c
   acetyl-CoA + isobutanol <-> isobutyl acetate + CoA  (cytosol)

53510. MNXR95263_c
   H(+) + acetate + isobutanol <-> isobutyl acetate + H2O  (cytosol)

53511. MNXR95719_c
   H(+) + 2-methylpropanal + NADPH <-> NADP(+) + isobutanol  (cytosol)

53512. MNXR181711_c
   (Z)-but-2-enal + NADP(+) + H2O <-> butanoate + NADPH  (cytosol)

53513. MNXR181712_c
   NADH + butanoate <-> (Z)-but-2-enal + NAD(+) + H2O  (cytosol)

53514. MNXR191506_c
   (Z)-but-2-enol + NADP(+) <-> H(+) + (Z)-but-2-enal + NADPH  (cytosol)

53515. MNXR181651_c
   NADH + pentadecanoate <-> (2E,6E)-farnesal + NAD(+) + H2O  (cytosol)

53516. MNXR181661_c
   2 H(+) + NADH + (5Z,7E,9E,14Z,17Z)-icosapentaenoate <-> Palustradienal + NAD(+) + H2O  (cytosol)

53517. MNXR181675_c
   2 H(+) + NADH + (5Z,8Z,11Z,14Z,17Z)-eicosapentaenoate <-> Palustradienal + NAD(+) + H2O  (cytosol)

53518. MNXR181688_c
   NADH + eicosanoate <-> Palustradienal + NAD(+) + H2O  (cytosol)

53519. MNXR181702_c
   NADH + (5Z,8Z,11Z,14Z)-eicosatetraenoate <-> Palustradienal + NAD(+) + H2O  (cytosol)

53520. MNXR181739_c
   (11Z)-eicosenoate + NADPH <-> NADP(+) + Palustradienal + H2O  (cytosol)

53521. MNXR181713_c
   hexanoate + NADPH <-> NADP(+) + (Z)-3-hexenal + H2O  (cytosol)

53522. MNXR181715_c
   (3R,6R)-6-hydroxy-3-isopropenylheptanoate + NADPH <-> (6E)-8-oxogeranial + NADP(+) + H2O  (cytosol)

53523. MNXR181716_c
   NADH + (3R,6R)-6-hydroxy-3-isopropenylheptanoate <-> (6E)-8-oxogeranial + NAD(+) + H2O  (cytosol)

53524. MNXR181719_c
   (6E)-8-oxogeranial + NADP(+) + H2O <-> (3S)-3-isopropenyl-6-oxoheptanoate + NADPH  (cytosol)

53525. MNXR122812_c
   (3S)-3-isopropenyl-6-oxoheptanoyl-CoA + ADP + phosphate <-> 4 H(+) + ATP + (3S)-3-isopropenyl-6-oxoheptanoate + CoA  (cytosol)

53526. MNXR181720_c
   NADH + (3S)-3-isopropenyl-6-oxoheptanoate <-> (6E)-8-oxogeranial + NAD(+) + H2O  (cytosol)

53527. MNXR181755_c
   2-hydroxy-4-isopropenylcyclohexanecarboxylic acid + NADPH <-> (6E)-8-oxogeranial + NADP(+) + H2O  (cytosol)

53528. MNXR181756_c
   NADH + 2-hydroxy-4-isopropenylcyclohexanecarboxylic acid <-> (6E)-8-oxogeranial + NAD(+) + H2O  (cytosol)

53529. MNXR181951_c
   (6E)-8-oxogeranial + NADP(+) + H2O <-> Methyl 9-oxononanoate + NADPH  (cytosol)

53530. MNXR181952_c
   NADH + Methyl 9-oxononanoate <-> (6E)-8-oxogeranial + NAD(+) + H2O  (cytosol)

53531. MNXR181663_c
   NADH + (5Z,7E,9E,14Z,17Z)-icosapentaenoate <-> dehydroabietadienal + NAD(+) + H2O  (cytosol)

53532. MNXR181677_c
   NADH + (5Z,8Z,11Z,14Z,17Z)-eicosapentaenoate <-> dehydroabietadienal + NAD(+) + H2O  (cytosol)

53533. MNXR181690_c
   NADH + eicosanoate <-> dehydroabietadienal + NAD(+) + H2O  (cytosol)

53534. MNXR181704_c
   NADH + (5Z,8Z,11Z,14Z)-eicosatetraenoate <-> dehydroabietadienal + NAD(+) + H2O  (cytosol)

53535. MNXR181741_c
   (11Z)-eicosenoate + NADPH <-> NADP(+) + dehydroabietadienal + H2O  (cytosol)

53536. MNXR181725_c
   (9Z,12Z,15E)-octadeca-9,12,15-trienoate + NADPH <-> NADP(+) + cis-9-octadecenal + H2O  (cytosol)

53537. MNXR181733_c
   (11Z)-eicosenoate + NADPH <-> NADP(+) + abieta-7,13-dien-18-al + H2O  (cytosol)

53538. MNXR181735_c
   (11Z)-eicosenoate + NADPH <-> NADP(+) + levopimaradienal + H2O  (cytosol)

53539. MNXR181743_c
   (11Z)-eicosenoate + NADPH <-> NADP(+) + isopimara-7,15-dienal + H2O  (cytosol)

53540. MNXR181745_c
   perillate + NADPH <-> NADP(+) + Phellandral + H2O  (cytosol)

53541. MNXR181747_c
   perillate + NADPH <-> NADP(+) + (R)-(+)-citronellal + H2O  (cytosol)

53542. MNXR181748_c
   NADH + perillate <-> (R)-(+)-citronellal + NAD(+) + H2O  (cytosol)

53543. MNXR181796_c
   decanoate + NADPH <-> NADP(+) + (R)-(+)-citronellal + H2O  (cytosol)

53544. MNXR181797_c
   NADH + decanoate <-> (R)-(+)-citronellal + NAD(+) + H2O  (cytosol)

53545. MNXR181665_c
   2 H(+) + NADH + (5Z,7E,9E,14Z,17Z)-icosapentaenoate <-> isopimara-7,15-dienal + NAD(+) + H2O  (cytosol)

53546. MNXR181679_c
   2 H(+) + NADH + (5Z,8Z,11Z,14Z,17Z)-eicosapentaenoate <-> isopimara-7,15-dienal + NAD(+) + H2O  (cytosol)

53547. MNXR181692_c
   NADH + eicosanoate <-> isopimara-7,15-dienal + NAD(+) + H2O  (cytosol)

53548. MNXR181706_c
   NADH + (5Z,8Z,11Z,14Z)-eicosatetraenoate <-> isopimara-7,15-dienal + NAD(+) + H2O  (cytosol)

53549. MNXR181744_c
   NADH + (11Z)-eicosenoate <-> isopimara-7,15-dienal + NAD(+) + H2O  (cytosol)

53550. MNXR181885_c
   (8Z,11Z,14Z)-eicosatrienoate + NADPH <-> NADP(+) + isopimara-7,15-dienal + H2O  (cytosol)

53551. MNXR181749_c
   perillate + NADPH <-> NADP(+) + (S)-(-)-citronellal + H2O  (cytosol)

53552. MNXR181751_c
   perillate + NADPH <-> NADP(+) + decanal + H2O  (cytosol)

53553. MNXR181753_c
   (2E)-geranial + NADP(+) + H2O <-> perillate + NADPH  (cytosol)

53554. MNXR116962_c
   2-hydroxy-4-isopropenylcyclohexanecarboxylic acid <-> H(+) + perillate + H2O  (cytosol)

53555. MNXR149547_c
   perillate + ATP + CoA <-> ADP + perillyl-coenzyme A + phosphate + H2O  (cytosol)

53556. MNXR149548_c
   4 H(+) + perillate + ATP + CoA <-> ADP + perillyl-coenzyme A + phosphate  (cytosol)

53557. MNXR149549_c
   diphosphate + AMP + perillyl-coenzyme A + H2O <-> perillate + ATP + CoA  (cytosol)

53558. MNXR149550_c
   diphosphate + AMP + perillyl-coenzyme A <-> 4 H(+) + perillate + ATP + CoA  (cytosol)

53559. MNXR179851_c
   9 H(+) + 2 perillate + ATP + 2 CoA <-> ADP + 2 perillyl-coenzyme A + phosphate + H2O  (cytosol)

53560. MNXR179852_c
   diphosphate + AMP + 2 perillyl-coenzyme A + H2O <-> 9 H(+) + 2 perillate + ATP + 2 CoA  (cytosol)

53561. MNXR181746_c
   NADH + perillate <-> Phellandral + NAD(+) + H2O  (cytosol)

53562. MNXR181757_c
   decanoate + NADPH <-> NADP(+) + Phellandral + H2O  (cytosol)

53563. MNXR181759_c
   NADP(+) + (+)-artemisinic aldehyde + H2O <-> (2E,6E)-farnesoate + NADPH  (cytosol)

53564. MNXR181760_c
   NADH + (2E,6E)-farnesoate <-> NAD(+) + (+)-artemisinic aldehyde + H2O  (cytosol)

53565. MNXR181825_c
   pentadecanoate + NADPH <-> NADP(+) + (+)-artemisinic aldehyde + H2O  (cytosol)

53566. MNXR181761_c
   2 H(+) + (2E,6E)-farnesoate + NADPH <-> NADP(+) + (11R)-dihydroartemisinic aldehyde + H2O  (cytosol)

53567. MNXR181763_c
   (9Z,12Z)-octadeca-9,12-dien-6-ynoic acid + NADPH <-> NADP(+) + cis-9-octadecenal + H2O  (cytosol)

53568. MNXR181767_c
   (9Z,12Z,15Z)-octadeca-9,12,15-trien-6-ynoic acid + NADPH <-> NADP(+) + cis-9-octadecenal + H2O  (cytosol)

53569. MNXR181771_c
   (6Z,9Z,12Z)-octadecatrienoate + NADPH <-> NADP(+) + cis-9-octadecenal + H2O  (cytosol)

53570. MNXR181773_c
   (9Z,12E)-octadecadienoic acid + NADPH <-> NADP(+) + cis-9-octadecenal + H2O  (cytosol)

53571. MNXR181775_c
   (8E,10E,12Z)-octadecatrienoic acid + NADPH <-> NADP(+) + cis-9-octadecenal + H2O  (cytosol)

53572. MNXR181777_c
   NADP(+) + cis-9-octadecenal + H2O <-> (9Z,11E,13Z)-octadecatrienoic acid + NADPH  (cytosol)

53573. MNXR177226_c
   (9Z,12Z)-octadecadienoate <-> (9Z,11E,13Z)-octadecatrienoic acid  (cytosol)

53574. MNXR181778_c
   NADH + (9Z,11E,13Z)-octadecatrienoic acid <-> cis-9-octadecenal + NAD(+) + H2O  (cytosol)

53575. MNXR181726_c
   NADH + (9Z,12Z,15E)-octadeca-9,12,15-trienoate <-> cis-9-octadecenal + NAD(+) + H2O  (cytosol)

53576. MNXR181764_c
   NADH + (9Z,12Z)-octadeca-9,12-dien-6-ynoic acid <-> cis-9-octadecenal + NAD(+) + H2O  (cytosol)

53577. MNXR181766_c
   NADH + all-cis-octadeca-6,9,12,15-tetraenoic acid <-> cis-9-octadecenal + NAD(+) + H2O  (cytosol)

53578. MNXR181768_c
   NADH + (9Z,12Z,15Z)-octadeca-9,12,15-trien-6-ynoic acid <-> cis-9-octadecenal + NAD(+) + H2O  (cytosol)

53579. MNXR181772_c
   NADH + (6Z,9Z,12Z)-octadecatrienoate <-> cis-9-octadecenal + NAD(+) + H2O  (cytosol)

53580. MNXR181774_c
   NADH + (9Z,12E)-octadecadienoic acid <-> cis-9-octadecenal + NAD(+) + H2O  (cytosol)

53581. MNXR181776_c
   NADH + (8E,10E,12Z)-octadecatrienoic acid <-> cis-9-octadecenal + NAD(+) + H2O  (cytosol)

53582. MNXR181779_c
   (9Z,11E,13E)-octadeca-9,11,13-trienoic acid + NADPH <-> NADP(+) + cis-9-octadecenal + H2O  (cytosol)

53583. MNXR181783_c
   (6Z,9Z)-octadecadienoate + NADPH <-> NADP(+) + cis-9-octadecenal + H2O  (cytosol)

53584. MNXR181785_c
   (9Z,12Z)-octadecadienoate + NADPH <-> NADP(+) + cis-9-octadecenal + H2O  (cytosol)

53585. MNXR181787_c
   (9Z,12Z,15Z)-octadecatrienoate + NADPH <-> NADP(+) + cis-9-octadecenal + H2O  (cytosol)

53586. MNXR181789_c
   2 H(+) + (9Z)-octadecenoate + NADPH <-> NADP(+) + cis-9-octadecenal + H2O  (cytosol)

53587. MNXR181790_c
   octadecanoate + NADPH <-> NADP(+) + cis-9-octadecenal + H2O  (cytosol)

53588. MNXR181800_c
   (+)-artemisinate + NADP(+) + H2O <-> 2-hydroxypentadecanoic acid + NADPH  (cytosol)

53589. MNXR181801_c
   NADH + 2-hydroxypentadecanoic acid <-> (+)-artemisinate + NAD(+) + H2O  (cytosol)

53590. MNXR164687_c
   H(+) + (+)-artemisinate + O2 <-> (-)-arteannuin B + H2O  (cytosol)

53591. MNXR185304_c
   (+)-artemisinin <-> (+)-artemisinate  (cytosol)

53592. MNXR181684_c
   NADH + eicosanoate <-> levopimaradienal + NAD(+) + H2O  (cytosol)

53593. MNXR181698_c
   NADH + (5Z,8Z,11Z,14Z)-eicosatetraenoate <-> levopimaradienal + NAD(+) + H2O  (cytosol)

53594. MNXR181736_c
   NADH + (11Z)-eicosenoate <-> levopimaradienal + NAD(+) + H2O  (cytosol)

53595. MNXR181877_c
   (8Z,11Z,14Z)-eicosatrienoate + NADPH <-> NADP(+) + levopimaradienal + H2O  (cytosol)

53596. MNXR181802_c
   NADP(+) + (2E,4E,6E)-4-methylocta-2,4,6-trienedial + H2O <-> 9-oxononanoate + NADPH  (cytosol)

53597. MNXR181803_c
   NADH + 9-oxononanoate <-> (2E,4E,6E)-4-methylocta-2,4,6-trienedial + NAD(+) + H2O  (cytosol)

53598. MNXR181696_c
   NADH + (5Z,8Z,11Z,14Z)-eicosatetraenoate <-> abieta-7,13-dien-18-al + NAD(+) + H2O  (cytosol)

53599. MNXR181734_c
   NADH + (11Z)-eicosenoate <-> abieta-7,13-dien-18-al + NAD(+) + H2O  (cytosol)

53600. MNXR181876_c
   NADH + (8Z,11Z,14Z)-eicosatrienoate <-> abieta-7,13-dien-18-al + NAD(+) + H2O  (cytosol)

53601. MNXR181887_c
   NADP(+) + abieta-7,13-dien-18-al + H2O <-> NADPH + all-cis-8,11,14,17-icosatetraenoic acid  (cytosol)

53602. MNXR181888_c
   NADH + all-cis-8,11,14,17-icosatetraenoic acid <-> abieta-7,13-dien-18-al + NAD(+) + H2O  (cytosol)

53603. MNXR181903_c
   (11Z, 13Z)-icosa-11,13-dienoate + NADPH <-> NADP(+) + abieta-7,13-dien-18-al + H2O  (cytosol)

53604. MNXR181808_c
   (15Z)-tetracosenoate + NADPH <-> NADP(+) + tetracosanal + H2O  (cytosol)

53605. MNXR181812_c
   2-phenylacetaldehyde + NADP(+) + H2O <-> NADPH + octanoate  (cytosol)

53606. MNXR178207_c
   diphosphate + capryloyl-CoA + AMP <-> ATP + CoA + octanoate  (cytosol)

53607. MNXR181813_c
   NADH + octanoate <-> 2-phenylacetaldehyde + NAD(+) + H2O  (cytosol)

53608. MNXR182448_c
   H(+) + (Z)-phenylacetaldehyde oxime + 2 H2O <-> 2-phenylacetaldehyde + NH4(+) + H2O2  (cytosol)

53609. MNXR189135_c
   Reduced acceptor + 2-phenylacetaldehyde + NH4(+) <-> 2-phenylethylamine + Acceptor + H2O  (cytosol)

53610. MNXR189136_c
   Reduced acceptor + 2-phenylacetaldehyde + NH4(+) <-> 2-phenylethylamine + Acceptor + H2O  (cytosol)

53611. MNXR189480_c
   AH2 + 2-phenylacetaldehyde + NH4(+) <-> A + 2-phenylethylamine + H2O  (cytosol)

53612. MNXR189418_c
   AH2 + 4-methoxybenzoate + O2 <-> 4-hydroxybenzoate + A + formaldehyde + H2O  (cytosol)

53613. MNXR187336_c
   diphosphate + O-[S-(4-hydroxybenzyl)pantetheine-4'-phosphoryl]serine residue + AMP <-> 4-hydroxybenzoate + ATP + ACP  (cytosol)

53614. MNXR189419_c
   AH2 + 4-methoxybenzoate + O2 <-> 4-hydroxybenzoate + A + formaldehyde + H2O  (cytosol)

53615. MNXR190096_c
   4-hydroxybenzoyl-CoA + H2O <-> H(+) + 4-hydroxybenzoate + CoA  (cytosol)

53616. MNXR190728_c
   diphosphate + 4-hydroxybenzoyl-CoA + AMP <-> 4-hydroxybenzoate + ATP + CoA  (cytosol)

53617. MNXR194722_c
   2 4-Carboxyphenoxy radical + 2 H2O <-> 2 4-hydroxybenzoate + H2O2  (cytosol)

53618. MNXR195430_c
   3,4-Dihydroxybenzoate + NADP(+) + H2O <-> 4-hydroxybenzoate + O2 + NADPH  (cytosol)

53619. MNXR195431_c
   3,4-dihydroxybenzoate + NADP(+) + H2O <-> H(+) + 4-hydroxybenzoate + O2 + NADPH  (cytosol)

53620. MNXR96711_c
   4-hydroxybenzoate + pyruvate <-> chorismate  (cytosol)

53621. MNXR176370_c
   UNKNOWN + adenosine + chorismate <-> 6-amino-6-deoxyfutalosine  (cytosol)

53622. MNXR193916_c
   4-amino-4-deoxychorismate + NH4(+) + 2 L-glutamate <-> chorismate + 2 L-glutamine + H2O  (cytosol)

53623. MNXR194861_c
   (2S)-2-amino-4-deoxychorismate + H2O <-> chorismate + NH4(+)  (cytosol)

53624. MNXR95440_c
   4-amino-4-deoxychorismate + L-glutamate <-> chorismate + L-glutamine  (cytosol)

53625. MNXR95843_c
   H(+) + anthranilate + pyruvate + L-glutamate <-> chorismate + L-glutamine  (cytosol)

53626. MNXR188657_c
   phenylacetyl-CoA + L-glutamine <-> H(+) + CoA + N(2)-phenylacetyl-L-glutamine  (cytosol)

53627. MNXR190850_c
   UTP + ATP + L-glutamine + H2O <-> 2 H(+) + CTP + ADP + L-glutamate + phosphate  (cytosol)

53628. MNXR185197_c
   CTP + formate <-> CO2 + H2O  (cytosol)

53629. MNXR185341_c
   H(+) + CDP + 1-Acyl-sn-glycerol 3-phosphate <-> CTP + 2-(9Z-octadecenoyl)-glycerol  (cytosol)

53630. MNXR187638_c
   CTP + 3-deoxy-D-manno-octulosonate <-> diphosphate  (cytosol)

53631. MNXR188503_c
   CDP + ATP <-> CTP + ADP  (cytosol)

53632. MNXR188539_c
   H(+) + CDP + phosphate <-> CTP + H2O  (cytosol)

53633. MNXR188545_c
   H(+) + diphosphate + CMP <-> CTP + H2O  (cytosol)

53634. MNXR188694_c
   H(+) + CDP + N-[(R)-4-phosphopantothenoyl]-L-cysteine + phosphate <-> CTP + (R)-4'-phosphopantothenate + L-cysteine  (cytosol)

53635. MNXR188696_c
   H(+) + diphosphate + CMP + N-[(R)-4-phosphopantothenoyl]-L-cysteine <-> CTP + (R)-4'-phosphopantothenate + L-cysteine  (cytosol)

53636. MNXR188730_c
   H(+) + CDP + phosphoenolpyruvate <-> CTP + pyruvate  (cytosol)

53637. MNXR189259_c
   diphosphate + Mo-molybdopterin cytosine dinucleotide <-> H(+) + CTP + Mo-molybdopterin  (cytosol)

53638. MNXR189584_c
   H(+) + CDP + 4-amino-2-methyl-5-(phosphooxymethyl)pyrimidine <-> CTP + 4-amino-5-hydroxymethyl-2-methylpyrimidine  (cytosol)

53639. MNXR190281_c
   UTP + ATP + NH4(+) <-> 2 H(+) + CTP + ADP + phosphate  (cytosol)

53640. MNXR190283_c
   UTP + NH4(+) <-> H(+) + CTP + H2O  (cytosol)

53641. MNXR190778_c
   CTP + Digeranylgeranylglyceryl phosphate <-> diphosphate + CDP-2,3-digeranylgeranyl-sn-glycerol  (cytosol)

53642. MNXR190782_c
   CMP + 2,3-di-O-geranylgeranyl-sn-glyceroserine <-> L-serine + CDP-2,3-digeranylgeranyl-sn-glycerol  (cytosol)

53643. MNXR180610_c
   L-Serine_biomass <-> L-serine  (cytosol)

53644. MNXR182115_c
   2 H(+) + CMP + 1,2-distearoyl-sn-glycero-3-phosphoserine <-> 1,2-dioctadecanoyl-sn-glycero-3-cytidine 5'-diphosphate + L-serine  (cytosol)

53645. MNXR182236_c
   H(+) + 1,2-dioctadecanoyl-sn-glycero-3-phosphoethanolamine + L-serine <-> ethanolamine + 1,2-distearoyl-sn-glycero-3-phosphoserine  (cytosol)

53646. MNXR182499_c
   ethanolamine + 1-(9Z,12Z-octadecadienoyl)-2-(9Z,12Z,15Z-octadecatrienoyl)-sn-glycero-3-phospho-L-serine <-> 1-(9Z,12Z-octadecadienoyl)-2-(9Z,12Z,15Z-octadecatrienoyl)-sn-glycero-3-phosphoethanolamine + L-serine  (cytosol)

53647. MNXR182500_c
   ethanolamine + 1-docosanoyl-2-(9Z,12Z-octadecadienoyl)-sn-glycero-3-phospho-L-serine <-> 1-docosanoyl-2-(9Z,12Z-octadecadienoyl)-sn-glycero-3-phosphoethanolamine + L-serine  (cytosol)

53648. MNXR185116_c
   diphosphate + AMP <-> ATP + L-serine + a tRNAser  (cytosol)

53649. MNXR185732_c
   diphosphate + an L-seryl-[tRNAsec] + AMP <-> ATP + L-serine + a tRNAAla  (cytosol)

53650. MNXR186253_c
   Seryl-EntF + diphosphate + AMP <-> ATP + L-serine + ACP  (cytosol)

53651. MNXR187906_c
   Seryl-Seryl-Carrier-Proteins + diphosphate + AMP <-> ATP + L-serine + ACP  (cytosol)

53652. MNXR188025_c
   diphosphate + trichosetin + AMP + ACP <-> O(3)-[S-(3-{(1R,2S,6S,8R)-2,8-dimethyl-3-[(E)-prop-1-enyl]-4,5-didehydrodecalin-2-yl}-3-oxopropanoyl)pantetheine-4'-phosphoryl]-L-serine residue + ATP + L-serine  (cytosol)

53653. MNXR188710_c
   CMP + Phosphatidylserine Hp specific <-> CDP-Diacylglycerol Hp specific + L-serine  (cytosol)

53654. MNXR188655_c
   CMP + Phosphatidylglycerol phosphate Hp specific <-> sn-glycerol 3-phosphate + CDP-Diacylglycerol Hp specific  (cytosol)

53655. MNXR179170_c
   CMP + Phosphatidylglycerophosphate (Ecoli) <-> sn-glycerol 3-phosphate + CDP-diacylglycerol  (cytosol)

53656. MNXR179783_c
   sn-glycerol 3-phosphate + 2 O2 <-> H2O2 + dihydroxyacetone phosphate  (cytosol)

53657. MNXR182362_c
   ubiquinol-10 + dihydroxyacetone phosphate <-> sn-glycerol 3-phosphate + ubiquinone-10  (cytosol)

53658. MNXR180409_c
   lipid + phosphate <-> 3 18 Carbon Fatty Acid Chain + sn-glycerol 3-phosphate  (cytosol)

53659. MNXR180408_e
   9 acetyl-CoA [cytosol] + 8 ATP [cytosol] + 16 NADPH [cytosol] <-> 18 Carbon Fatty Acid Chain [cytosol] + 16 NADP(+) [cytosol] + 9 CoA [cytosol] + 8 phosphate [cytosol] + 8 ADP [extracellular space] + 7 H2O [extracellular space]

53660. MNXR181819_c
   decanoate + NADPH <-> NADP(+) + (S)-(-)-citronellal + H2O  (cytosol)

53661. MNXR181821_c
   decanoate + NADPH <-> (2E)-geranial + NADP(+) + H2O  (cytosol)

53662. MNXR181754_c
   NADH + perillate <-> (2E)-geranial + NAD(+) + H2O  (cytosol)

53663. MNXR181822_c
   NADH + decanoate <-> (2E)-geranial + NAD(+) + H2O  (cytosol)

53664. MNXR181714_c
   NADH + hexanoate <-> (Z)-3-hexenal + NAD(+) + H2O  (cytosol)

53665. MNXR181740_c
   NADH + (11Z)-eicosenoate <-> Palustradienal + NAD(+) + H2O  (cytosol)

53666. MNXR181881_c
   (8Z,11Z,14Z)-eicosatrienoate + NADPH <-> NADP(+) + Palustradienal + H2O  (cytosol)

53667. MNXR181827_c
   pentadecanoate + NADPH <-> NADP(+) + (11R)-dihydroartemisinic aldehyde + H2O  (cytosol)

53668. MNXR181830_c
   hexacosanoate + NADPH <-> 20-hexacosenal + NADP(+) + H2O  (cytosol)

53669. MNXR181831_c
   NADH + hexacosanoate <-> 20-hexacosenal + NAD(+) + H2O  (cytosol)

53670. MNXR181742_c
   NADH + (11Z)-eicosenoate <-> dehydroabietadienal + NAD(+) + H2O  (cytosol)

53671. MNXR181883_c
   (8Z,11Z,14Z)-eicosatrienoate + NADPH <-> NADP(+) + dehydroabietadienal + H2O  (cytosol)

53672. MNXR181832_c
   hexacosanoate + NADPH <-> 5-hexacosenal + NADP(+) + H2O  (cytosol)

53673. MNXR181833_c
   NADH + hexacosanoate <-> 5-hexacosenal + NAD(+) + H2O  (cytosol)

53674. MNXR181750_c
   NADH + perillate <-> (S)-(-)-citronellal + NAD(+) + H2O  (cytosol)

53675. MNXR181820_c
   NADH + decanoate <-> (S)-(-)-citronellal + NAD(+) + H2O  (cytosol)

53676. MNXR181752_c
   NADH + perillate <-> decanal + NAD(+) + H2O  (cytosol)

53677. MNXR95733_c
   2 H(+) + NADH + decanoate <-> decanal + NAD(+) + H2O  (cytosol)

53678. MNXR181758_c
   NADH + decanoate <-> Phellandral + NAD(+) + H2O  (cytosol)

53679. MNXR181762_c
   2 H(+) + NADH + (2E,6E)-farnesoate <-> NAD(+) + (11R)-dihydroartemisinic aldehyde + H2O  (cytosol)

53680. MNXR181780_c
   NADH + (9Z,11E,13E)-octadeca-9,11,13-trienoic acid <-> cis-9-octadecenal + NAD(+) + H2O  (cytosol)

53681. MNXR181782_c
   2 H(+) + NADH + (6Z)-octadecenoate <-> cis-9-octadecenal + NAD(+) + H2O  (cytosol)

53682. MNXR181784_c
   NADH + (6Z,9Z)-octadecadienoate <-> cis-9-octadecenal + NAD(+) + H2O  (cytosol)

53683. MNXR181786_c
   NADH + (9Z,12Z)-octadecadienoate <-> cis-9-octadecenal + NAD(+) + H2O  (cytosol)

53684. MNXR181788_c
   NADH + (9Z,12Z,15Z)-octadecatrienoate <-> cis-9-octadecenal + NAD(+) + H2O  (cytosol)

53685. MNXR181791_c
   2 H(+) + NADH + (9Z)-octadecenoate <-> cis-9-octadecenal + NAD(+) + H2O  (cytosol)

53686. MNXR181792_c
   NADH + octadecanoate <-> cis-9-octadecenal + NAD(+) + H2O  (cytosol)

53687. MNXR195047_c
   NADP(+) + cis-9-octadecenal + sulfaniumyl group <-> Oleoyl-[acyl-carrier protein] + NADPH  (cytosol)

53688. MNXR195048_c
   H(+) + (9Z)-octadecenoyl-CoA + NADPH <-> NADP(+) + CoA + cis-9-octadecenal  (cytosol)

53689. MNXR181834_c
   hexacosanoate + NADPH <-> 17,20-hexacosadienal + NADP(+) + H2O  (cytosol)

53690. MNXR181835_c
   NADH + hexacosanoate <-> 17,20-hexacosadienal + NAD(+) + H2O  (cytosol)

53691. MNXR181799_c
   NADH + pentanoate <-> (E)-2-pentenal + NAD(+) + H2O  (cytosol)

53692. MNXR181807_c
   NADH + tetracosanoate <-> (15Z)-tetracos-15-enal + NAD(+) + H2O  (cytosol)

53693. MNXR181809_c
   NADH + (15Z)-tetracosenoate <-> NAD(+) + tetracosanal + H2O  (cytosol)

53694. MNXR181868_c
   2 H(+) + tetracosanoate + NADPH <-> NADP(+) + tetracosanal + H2O  (cytosol)

53695. MNXR181837_c
   5-octacosenal + NADP(+) + H2O <-> octacosanoic acid + NADPH  (cytosol)

53696. MNXR181838_c
   NADH + octacosanoic acid <-> 5-octacosenal + NAD(+) + H2O  (cytosol)

53697. MNXR181826_c
   NADH + pentadecanoate <-> NAD(+) + (+)-artemisinic aldehyde + H2O  (cytosol)

53698. MNXR182424_c
   H(+) + NADH + (+)-artemisinic aldehyde <-> NAD(+) + (11R)-dihydroartemisinic aldehyde  (cytosol)

53699. MNXR181828_c
   NADH + pentadecanoate <-> NAD(+) + (11R)-dihydroartemisinic aldehyde + H2O  (cytosol)

53700. MNXR181840_c
   NADH + octacosanoic acid <-> 19-octacosenal + NAD(+) + H2O  (cytosol)

53701. MNXR181839_c
   19-octacosenal + NADP(+) + H2O <-> octacosanoic acid + NADPH  (cytosol)

53702. MNXR181841_c
   19,22-octacosadienal + NADP(+) + H2O <-> octacosanoic acid + NADPH  (cytosol)

53703. MNXR181842_c
   NADH + octacosanoic acid <-> 19,22-octacosadienal + NAD(+) + H2O  (cytosol)

53704. MNXR181844_c
   NADH + octacosanoic acid <-> 16,19-octacosadienal + NAD(+) + H2O  (cytosol)

53705. MNXR181843_c
   16,19-octacosadienal + NADP(+) + H2O <-> octacosanoic acid + NADPH  (cytosol)

53706. MNXR181848_c
   NADH + triacontanoate <-> 21,24-triacontadienal + NAD(+) + H2O  (cytosol)

53707. MNXR181847_c
   21,24-triacontadienal + NADP(+) + H2O <-> triacontanoate + NADPH  (cytosol)

53708. MNXR181846_c
   2 H(+) + triacontanoate + NADPH <-> NADP(+) + triacontanal + H2O  (cytosol)

53709. MNXR181845_c
   tetradecanal + NADP(+) + H2O <-> 2 H(+) + tetradecanoate + NADPH  (cytosol)

53710. MNXR169053_c
   a tetradecanoate ester + H2O <-> tetradecanoate + an aliphatic alcohol  (cytosol)

53711. MNXR170273_c
   H(+) + 2-(4Z,7Z,10Z,13Z,16Z,19Z-docosahexaenoyl)-sn-glycero-3-phosphocholine + tetradecanoate <-> 1-tetradecanoyl-2-(4Z,7Z,10Z,13Z,16Z,19Z-docosahexaenoyl)-sn-glycero-3-phosphocholine + H2O  (cytosol)

53712. MNXR183787_c
   tetradecanoate + pyoverdine biosynthetic intermediate <-> myristoylated pyoverdine intermediate + H2O  (cytosol)

53713. MNXR188305_c
   17 H(+) + acetyl-CoA + 6 malonyl-CoA + 12 NADPH <-> 6 CO2 + tetradecanoate + 12 NADP(+) + 7 CoA + 5 H2O  (cytosol)

53714. MNXR190984_c
   tetradecanoyl-CoA + H2O <-> H(+) + tetradecanoate + CoA  (cytosol)

53715. MNXR191004_c
   diphosphate + tetradecanoyl-CoA + AMP <-> ATP + tetradecanoate + CoA  (cytosol)

53716. MNXR191057_c
   hexadecanoate + CO2 + 2 NADP(+) + CoA + H2O <-> 3 H(+) + malonyl-CoA + tetradecanoate + 2 NADPH  (cytosol)

53717. MNXR184043_c
   acetyl-CoA + 15 malonyl-CoA + 19 NADPH <-> 18 CO2 + decarboxy-dehydroxy-demycosaminyl-nystatin + 19 NADP(+) + 19 CoA + 8 H2O  (cytosol)

53718. MNXR181849_c
   5-triacontenal + NADP(+) + H2O <-> triacontanoate + NADPH  (cytosol)

53719. MNXR181850_c
   NADH + triacontanoate <-> 5-triacontenal + NAD(+) + H2O  (cytosol)

53720. MNXR181852_c
   NADH + triacontanoate <-> 16-triacontenal + NAD(+) + H2O  (cytosol)

53721. MNXR181851_c
   16-triacontenal + NADP(+) + H2O <-> triacontanoate + NADPH  (cytosol)

53722. MNXR181870_c
   NADH + (3E,5Z)-tetradecadienoate <-> tetradecanal + NAD(+) + H2O  (cytosol)

53723. MNXR181869_c
   tetradecanal + NADP(+) + H2O <-> (3E,5Z)-tetradecadienoate + NADPH  (cytosol)

53724. MNXR95737_c
   2 H(+) + NADH + tetradecanoate <-> tetradecanal + NAD(+) + H2O  (cytosol)

53725. MNXR181872_c
   2 H(+) + NADH + tetratriacontanoate <-> NAD(+) + tetratriacontanal + H2O  (cytosol)

53726. MNXR181874_c
   bixin dialdehyde + NAD(+) + H2O <-> NADH + 2-hydroxytetracosanoate  (cytosol)

53727. MNXR181873_c
   bixin dialdehyde + NADP(+) + H2O <-> 2-hydroxytetracosanoate + NADPH  (cytosol)

53728. MNXR181878_c
   NADH + (8Z,11Z,14Z)-eicosatrienoate <-> levopimaradienal + NAD(+) + H2O  (cytosol)

53729. MNXR181889_c
   NADP(+) + levopimaradienal + H2O <-> NADPH + all-cis-8,11,14,17-icosatetraenoic acid  (cytosol)

53730. MNXR181890_c
   NADH + all-cis-8,11,14,17-icosatetraenoic acid <-> levopimaradienal + NAD(+) + H2O  (cytosol)

53731. MNXR181911_c
   (11Z, 13Z)-icosa-11,13-dienoate + NADPH <-> NADP(+) + levopimaradienal + H2O  (cytosol)

53732. MNXR181891_c
   neoabietadienal + NADP(+) + H2O <-> NADPH + all-cis-8,11,14,17-icosatetraenoic acid  (cytosol)

53733. MNXR181892_c
   NADH + all-cis-8,11,14,17-icosatetraenoic acid <-> neoabietadienal + NAD(+) + H2O  (cytosol)

53734. MNXR181880_c
   NADH + (8Z,11Z,14Z)-eicosatrienoate <-> neoabietadienal + NAD(+) + H2O  (cytosol)

53735. MNXR181919_c
   neoabietadienal + NADP(+) + H2O <-> (11Z, 13Z)-icosa-11,13-dienoate + NADPH  (cytosol)

53736. MNXR181904_c
   NADH + (11Z, 13Z)-icosa-11,13-dienoate <-> abieta-7,13-dien-18-al + NAD(+) + H2O  (cytosol)

53737. MNXR181905_c
   (11E,13E)-icosa-11,13-dienoate + NADPH <-> NADP(+) + abieta-7,13-dien-18-al + H2O  (cytosol)

53738. MNXR181893_c
   NADP(+) + Palustradienal + H2O <-> NADPH + all-cis-8,11,14,17-icosatetraenoic acid  (cytosol)

53739. MNXR181894_c
   NADH + all-cis-8,11,14,17-icosatetraenoic acid <-> Palustradienal + NAD(+) + H2O  (cytosol)

53740. MNXR181882_c
   NADH + (8Z,11Z,14Z)-eicosatrienoate <-> Palustradienal + NAD(+) + H2O  (cytosol)

53741. MNXR181927_c
   (11Z, 13Z)-icosa-11,13-dienoate + NADPH <-> NADP(+) + Palustradienal + H2O  (cytosol)

53742. MNXR181895_c
   NADP(+) + dehydroabietadienal + H2O <-> NADPH + all-cis-8,11,14,17-icosatetraenoic acid  (cytosol)

53743. MNXR181896_c
   NADH + all-cis-8,11,14,17-icosatetraenoic acid <-> dehydroabietadienal + NAD(+) + H2O  (cytosol)

53744. MNXR181884_c
   NADH + (8Z,11Z,14Z)-eicosatrienoate <-> dehydroabietadienal + NAD(+) + H2O  (cytosol)

53745. MNXR181935_c
   (11Z, 13Z)-icosa-11,13-dienoate + NADPH <-> NADP(+) + dehydroabietadienal + H2O  (cytosol)

53746. MNXR181897_c
   NADP(+) + isopimara-7,15-dienal + H2O <-> NADPH + all-cis-8,11,14,17-icosatetraenoic acid  (cytosol)

53747. MNXR181898_c
   NADH + all-cis-8,11,14,17-icosatetraenoic acid <-> isopimara-7,15-dienal + NAD(+) + H2O  (cytosol)

53748. MNXR181886_c
   NADH + (8Z,11Z,14Z)-eicosatrienoate <-> isopimara-7,15-dienal + NAD(+) + H2O  (cytosol)

53749. MNXR181943_c
   (11Z, 13Z)-icosa-11,13-dienoate + NADPH <-> NADP(+) + isopimara-7,15-dienal + H2O  (cytosol)

53750. MNXR181901_c
   nonanoate + NADPH <-> NADP(+) + 3,6-Nonadienal + H2O  (cytosol)

53751. MNXR181907_c
   (11Z, 13E)-icosa-11,13-dienoate + NADPH <-> NADP(+) + abieta-7,13-dien-18-al + H2O  (cytosol)

53752. MNXR181909_c
   (11E,13Z)-icosa-11,14-dienoate + NADPH <-> NADP(+) + abieta-7,13-dien-18-al + H2O  (cytosol)

53753. MNXR181913_c
   (11E,13E)-icosa-11,13-dienoate + NADPH <-> NADP(+) + levopimaradienal + H2O  (cytosol)

53754. MNXR181915_c
   (11Z, 13E)-icosa-11,13-dienoate + NADPH <-> NADP(+) + levopimaradienal + H2O  (cytosol)

53755. MNXR181917_c
   (11E,13Z)-icosa-11,14-dienoate + NADPH <-> NADP(+) + levopimaradienal + H2O  (cytosol)

53756. MNXR181921_c
   neoabietadienal + NADP(+) + H2O <-> (11E,13E)-icosa-11,13-dienoate + NADPH  (cytosol)

53757. MNXR181906_c
   NADH + (11E,13E)-icosa-11,13-dienoate <-> abieta-7,13-dien-18-al + NAD(+) + H2O  (cytosol)

53758. MNXR181908_c
   NADH + (11Z, 13E)-icosa-11,13-dienoate <-> abieta-7,13-dien-18-al + NAD(+) + H2O  (cytosol)

53759. MNXR181910_c
   NADH + (11E,13Z)-icosa-11,14-dienoate <-> abieta-7,13-dien-18-al + NAD(+) + H2O  (cytosol)

53760. MNXR182694_c
   phytol + NADP(+) <-> abieta-7,13-dien-18-al + NADPH  (cytosol)

53761. MNXR182695_c
   NADH + abieta-7,13-dien-18-al <-> phytol + NAD(+)  (cytosol)

53762. MNXR151175_c
   phytol + a chlorophyllide <-> a chlorophyll + H2O  (cytosol)

53763. MNXR160656_c
   pheophytin a + H2O <-> phytol + Pheophorbide a  (cytosol)

53764. MNXR166031_c
   phytol + a chlorophyllide <-> a chlorophyll + H2O  (cytosol)

53765. MNXR182696_c
   all-trans-retinal + NADPH <-> phytol + NADP(+)  (cytosol)

53766. MNXR182697_c
   NADH + all-trans-retinal <-> phytol + NAD(+)  (cytosol)

53767. MNXR187891_c
   phytol + Chlorophyllides <-> Chlorophylls + H2O  (cytosol)

53768. MNXR192186_c
   chlorophyllide a + phytol <-> chlorophyll a + H2O  (cytosol)

53769. MNXR185182_c
   3 H(+) + geranylgeranyl-chlorophyll a + 3 NADPH <-> chlorophyll a + 3 NADP(+)  (cytosol)

53770. MNXR192198_c
   chlorophyllide a + phytyl diphosphate <-> diphosphate + chlorophyll a  (cytosol)

53771. MNXR192344_c
   pheophytin a + Mg(2+) <-> 2 H(+) + chlorophyll a  (cytosol)

53772. MNXR181923_c
   neoabietadienal + NADP(+) + H2O <-> (11Z, 13E)-icosa-11,13-dienoate + NADPH  (cytosol)

53773. MNXR181916_c
   NADH + (11Z, 13E)-icosa-11,13-dienoate <-> levopimaradienal + NAD(+) + H2O  (cytosol)

53774. MNXR181912_c
   NADH + (11Z, 13Z)-icosa-11,13-dienoate <-> levopimaradienal + NAD(+) + H2O  (cytosol)

53775. MNXR181914_c
   NADH + (11E,13E)-icosa-11,13-dienoate <-> levopimaradienal + NAD(+) + H2O  (cytosol)

53776. MNXR181918_c
   NADH + (11E,13Z)-icosa-11,14-dienoate <-> levopimaradienal + NAD(+) + H2O  (cytosol)

53777. MNXR181902_c
   NADH + nonanoate <-> 3,6-Nonadienal + NAD(+) + H2O  (cytosol)

53778. MNXR181920_c
   NADH + (11Z, 13Z)-icosa-11,13-dienoate <-> neoabietadienal + NAD(+) + H2O  (cytosol)

53779. MNXR181922_c
   NADH + (11E,13E)-icosa-11,13-dienoate <-> neoabietadienal + NAD(+) + H2O  (cytosol)

53780. MNXR181924_c
   NADH + (11Z, 13E)-icosa-11,13-dienoate <-> neoabietadienal + NAD(+) + H2O  (cytosol)

53781. MNXR181925_c
   neoabietadienal + NADP(+) + H2O <-> (11E,13Z)-icosa-11,14-dienoate + NADPH  (cytosol)

53782. MNXR181926_c
   NADH + (11E,13Z)-icosa-11,14-dienoate <-> neoabietadienal + NAD(+) + H2O  (cytosol)

53783. MNXR181928_c
   NADH + (11Z, 13Z)-icosa-11,13-dienoate <-> Palustradienal + NAD(+) + H2O  (cytosol)

53784. MNXR181929_c
   (11E,13E)-icosa-11,13-dienoate + NADPH <-> NADP(+) + Palustradienal + H2O  (cytosol)

53785. MNXR181931_c
   (11Z, 13E)-icosa-11,13-dienoate + NADPH <-> NADP(+) + Palustradienal + H2O  (cytosol)

53786. MNXR181933_c
   (11E,13Z)-icosa-11,14-dienoate + NADPH <-> NADP(+) + Palustradienal + H2O  (cytosol)

53787. MNXR181937_c
   (11E,13E)-icosa-11,13-dienoate + NADPH <-> NADP(+) + dehydroabietadienal + H2O  (cytosol)

53788. MNXR181939_c
   (11Z, 13E)-icosa-11,13-dienoate + NADPH <-> NADP(+) + dehydroabietadienal + H2O  (cytosol)

53789. MNXR181941_c
   (11E,13Z)-icosa-11,14-dienoate + NADPH <-> NADP(+) + dehydroabietadienal + H2O  (cytosol)

53790. MNXR181945_c
   (11E,13E)-icosa-11,13-dienoate + NADPH <-> NADP(+) + isopimara-7,15-dienal + H2O  (cytosol)

53791. MNXR181947_c
   (11Z, 13E)-icosa-11,13-dienoate + NADPH <-> NADP(+) + isopimara-7,15-dienal + H2O  (cytosol)

53792. MNXR181949_c
   (11E,13Z)-icosa-11,14-dienoate + NADPH <-> NADP(+) + isopimara-7,15-dienal + H2O  (cytosol)

53793. MNXR181955_c
   methylglyoxal + NADP(+) + H2O <-> (R)-lactate + NADPH  (cytosol)

53794. MNXR181954_c
   2 H(+) + NADH + (R)-lactate <-> (S)-lactaldehyde + NAD(+) + H2O  (cytosol)

53795. MNXR181930_c
   NADH + (11E,13E)-icosa-11,13-dienoate <-> Palustradienal + NAD(+) + H2O  (cytosol)

53796. MNXR181932_c
   NADH + (11Z, 13E)-icosa-11,13-dienoate <-> Palustradienal + NAD(+) + H2O  (cytosol)

53797. MNXR181934_c
   NADH + (11E,13Z)-icosa-11,14-dienoate <-> Palustradienal + NAD(+) + H2O  (cytosol)

53798. MNXR181936_c
   NADH + (11Z, 13Z)-icosa-11,13-dienoate <-> dehydroabietadienal + NAD(+) + H2O  (cytosol)

53799. MNXR181938_c
   NADH + (11E,13E)-icosa-11,13-dienoate <-> dehydroabietadienal + NAD(+) + H2O  (cytosol)

53800. MNXR181940_c
   NADH + (11Z, 13E)-icosa-11,13-dienoate <-> dehydroabietadienal + NAD(+) + H2O  (cytosol)

53801. MNXR181942_c
   NADH + (11E,13Z)-icosa-11,14-dienoate <-> dehydroabietadienal + NAD(+) + H2O  (cytosol)

53802. MNXR181944_c
   NADH + (11Z, 13Z)-icosa-11,13-dienoate <-> isopimara-7,15-dienal + NAD(+) + H2O  (cytosol)

53803. MNXR181946_c
   NADH + (11E,13E)-icosa-11,13-dienoate <-> isopimara-7,15-dienal + NAD(+) + H2O  (cytosol)

53804. MNXR181948_c
   NADH + (11Z, 13E)-icosa-11,13-dienoate <-> isopimara-7,15-dienal + NAD(+) + H2O  (cytosol)

53805. MNXR181950_c
   NADH + (11E,13Z)-icosa-11,14-dienoate <-> isopimara-7,15-dienal + NAD(+) + H2O  (cytosol)

53806. MNXR181956_c
   NADH + (R)-lactate <-> methylglyoxal + NAD(+) + H2O  (cytosol)

53807. MNXR184058_c
   N(6)-(1-hydroxy-2-oxopropyl)-L-lysine residue <-> methylglyoxal + Protein-L-lysine  (cytosol)

53808. MNXR186119_c
   S-(1-hydroxy-2-oxopropyl)-L-cysteine residue <-> methylglyoxal + PROT-CYS  (cytosol)

53809. MNXR194924_c
   Methylglyoxal phosphate + ADP <-> ATP + methylglyoxal  (cytosol)

53810. MNXR95149_c
   aminoacetone + O2 + H2O <-> methylglyoxal + NH4(+) + H2O2  (cytosol)

53811. MNXR95422_c
   H(+) + hydroxyacetone + O2 + NADPH <-> methylglyoxal + NADP(+) + 2 H2O  (cytosol)

53812. MNXR95787_c
   2 H(+) + pyruvate + NADPH <-> methylglyoxal + NADP(+) + H2O  (cytosol)

53813. MNXR95788_c
   hydroxyacetone + NADP(+) <-> H(+) + methylglyoxal + NADPH  (cytosol)

53814. MNXR181963_c
   H(+) + 7alpha,12alpha-dihydroxy-3-oxochol-24-oyl-CoA + NADPH <-> choloyl-CoA + NADP(+)  (cytosol)

53815. MNXR169429_c
   2 H(+) + adenosine 3',5'-bisphosphate + S-choloyl-4'-phosphopantetheine <-> choloyl-CoA + H2O  (cytosol)

53816. MNXR189050_c
   diphosphate + choloyl-CoA + AMP <-> ATP + CoA + cholate  (cytosol)